AGORA2 Blautia nov ERR2230064: Wood-Ljungdahl Pathway
Organism: Blautia nov ERR2230064
6 reactions.

1. CODH/Acetyl-CoA synthase (Wood-Ljundahl), EC 2.3.1.169
   CO2 + CoA + Reduced ferredoxin + Methylcorrinoid iron sulfur protein -> Acetyl-CoA + Corrinoid Iron sulfur protein + Oxidized ferredoxin + H2O + H+  (cytosol)

2. Methyltetrahydrofolate:corrinoid/iron-sulfur protein methyltransferase (MeTr), EC 2.1.1.258
   5-Methyltetrahydrofolate + Corrinoid Iron sulfur protein <-> Methylcorrinoid iron sulfur protein + 5,6,7,8-Tetrahydrofolate  (cytosol)

3. Formate Dehydrogenase(Ferredoxin dependent)
   CO2 + Reduced ferredoxin <-> Oxidized ferredoxin + Formate + H+  (cytosol)

4. Ferredoxin NADPH linked hydrogenase
   Reduced ferredoxin + H+ + NADPH <-> Oxidized ferredoxin + 2 Hydrogen + NADP+  (cytosol)

5. Ferredoxin NADH linked hydrogenase
   Reduced ferredoxin + H+ + NADH <-> Oxidized ferredoxin + 2 Hydrogen + NAD+  (cytosol)

6. 5,10-methylenetetrahydrofolate reductase (Ferredoxin) Electron bifurcating, EC 1.5.7.1
   Oxidized ferredoxin + 3 H+ + 5,10-Methylenetetrahydrofolate + 2 NADH <-> 5-Methyltetrahydrofolate + Reduced ferredoxin + 2 NAD+  (cytosol)